Pathway: Metabolic pathways - Dorea formicigenerans (part 1 of 4)
KEGG pathway dfm01100
Organism: Dorea formicigenerans (Prokaryotes > Bacteria > Clostridia > Dorea)
Projected from a reference pathway through KEGG orthologs, so not all of it need apply to this organism.
Class: Pathway map

[Fatty acid biosynthesis, elongation (module M00083, complete in this genome)]
(1) Acetyl-[acyl-carrier protein] + Malonyl-[acyl-carrier protein] <=> Acetoacetyl-[acp]. Acetyl-[acyl-carrier protein] + Malonyl-[acyl-carrier protein] <=> Acetoacetyl-[acp] + CO2 + Acyl-carrier protein (R04355, EC 2.3.1.179). Catalysed by 3-oxoacyl-[acyl-carrier-protein] synthase II: fabF (NQ560_13500).
(2) Acetoacetyl-[acp] <=> (3R)-3-Hydroxybutanoyl-[acyl-carrier protein]. (3R)-3-Hydroxybutanoyl-[acyl-carrier protein] + NADP+ <=> Acetoacetyl-[acp] + NADPH + H+ (R04533, EC 1.1.1.100). Catalysed by 3-oxoacyl-[acyl-carrier protein] reductase: NQ560_02735, fabG (NQ560_13505).
(3) (3R)-3-Hydroxybutanoyl-[acyl-carrier protein] <=> But-2-enoyl-[acyl-carrier protein]. (3R)-3-Hydroxybutanoyl-[acyl-carrier protein] <=> But-2-enoyl-[acyl-carrier protein] + H2O (R04428, EC 4.2.1.59). Catalysed by 3-hydroxyacyl-[acyl-carrier-protein] dehydratase: fabZ (NQ560_13490).
(4) But-2-enoyl-[acyl-carrier protein] <=> Butyryl-[acp]. Butyryl-[acp] + NAD+ <=> But-2-enoyl-[acyl-carrier protein] + NADH + H+ (R04429, EC 1.3.1.9). Catalysed by enoyl-[acyl-carrier protein] reductase II: fabK (NQ560_13515).
(5) Butyryl-[acp] + Malonyl-[acyl-carrier protein] <=> 3-Oxohexanoyl-[acp]. Butyryl-[acp] + Malonyl-[acyl-carrier protein] <=> 3-Oxohexanoyl-[acp] + CO2 + Acyl-carrier protein (R04952, EC 2.3.1.179). Catalysed by 3-oxoacyl-[acyl-carrier-protein] synthase II: fabF.
(6) 3-Oxohexanoyl-[acp] <=> (3R)-3-Hydroxyhexanoyl-[acyl-carrier protein]. (3R)-3-Hydroxyhexanoyl-[acyl-carrier protein] + NADP+ <=> 3-Oxohexanoyl-[acp] + NADPH + H+ (R04953, EC 1.1.1.100). Catalysed by 3-oxoacyl-[acyl-carrier protein] reductase: NQ560_02735, fabG.
(7) (3R)-3-Hydroxyhexanoyl-[acyl-carrier protein] <=> trans-Hex-2-enoyl-[acp]. (3R)-3-Hydroxyhexanoyl-[acyl-carrier protein] <=> trans-Hex-2-enoyl-[acp] + H2O (R04954, EC 4.2.1.59). Catalysed by 3-hydroxyacyl-[acyl-carrier-protein] dehydratase: fabZ.
(8) trans-Hex-2-enoyl-[acp] <=> Hexanoyl-[acp]. Hexanoyl-[acp] + NAD+ <=> trans-Hex-2-enoyl-[acp] + NADH + H+ (R04955, EC 1.3.1.9). Catalysed by enoyl-[acyl-carrier protein] reductase II: fabK.
(9) Hexanoyl-[acp] + Malonyl-[acyl-carrier protein] <=> 3-Oxooctanoyl-[acp]. Hexanoyl-[acp] + Malonyl-[acyl-carrier protein] <=> 3-Oxooctanoyl-[acp] + CO2 + Acyl-carrier protein (R04957, EC 2.3.1.179). Catalysed by 3-oxoacyl-[acyl-carrier-protein] synthase II: fabF.
(10) 3-Oxooctanoyl-[acp] <=> (3R)-3-Hydroxyoctanoyl-[acyl-carrier protein]. (3R)-3-Hydroxyoctanoyl-[acyl-carrier protein] + NADP+ <=> 3-Oxooctanoyl-[acp] + NADPH + H+ (R04536, EC 1.1.1.100). Catalysed by 3-oxoacyl-[acyl-carrier protein] reductase: NQ560_02735, fabG.
(11) (3R)-3-Hydroxyoctanoyl-[acyl-carrier protein] <=> trans-Oct-2-enoyl-[acp]. (3R)-3-Hydroxyoctanoyl-[acyl-carrier protein] <=> trans-Oct-2-enoyl-[acp] + H2O (R04537, EC 4.2.1.59). Catalysed by 3-hydroxyacyl-[acyl-carrier-protein] dehydratase: fabZ.
(12) trans-Oct-2-enoyl-[acp] <=> Octanoyl-[acp]. Octanoyl-[acp] + NAD+ <=> trans-Oct-2-enoyl-[acp] + NADH + H+ (R04958, EC 1.3.1.9). Catalysed by enoyl-[acyl-carrier protein] reductase II: fabK.
(13) Octanoyl-[acp] + Malonyl-[acyl-carrier protein] <=> 3-Oxodecanoyl-[acp]. Octanoyl-[acp] + Malonyl-[acyl-carrier protein] <=> 3-Oxodecanoyl-[acp] + CO2 + Acyl-carrier protein (R04960, EC 2.3.1.179). Catalysed by 3-oxoacyl-[acyl-carrier-protein] synthase II: fabF.
(14) 3-Oxodecanoyl-[acp] <=> (3R)-3-Hydroxydecanoyl-[acyl-carrier protein]. (3R)-3-Hydroxydecanoyl-[acyl-carrier protein] + NADP+ <=> 3-Oxodecanoyl-[acp] + NADPH (R04534, EC 1.1.1.100). Catalysed by 3-oxoacyl-[acyl-carrier protein] reductase: NQ560_02735, fabG.
(15) (3R)-3-Hydroxydecanoyl-[acyl-carrier protein] <=> trans-Dec-2-enoyl-[acp]. (3R)-3-Hydroxydecanoyl-[acyl-carrier protein] <=> trans-Dec-2-enoyl-[acp] + H2O (R04535, EC 4.2.1.59). Catalysed by 3-hydroxyacyl-[acyl-carrier-protein] dehydratase: fabZ.
(16) trans-Dec-2-enoyl-[acp] <=> Decanoyl-[acp]. Decanoyl-[acp] + NAD+ <=> trans-Dec-2-enoyl-[acp] + NADH + H+ (R04961, EC 1.3.1.9). Catalysed by enoyl-[acyl-carrier protein] reductase II: fabK.
(17) Decanoyl-[acp] + Malonyl-[acyl-carrier protein] <=> 3-Oxododecanoyl-[acp]. Decanoyl-[acp] + Malonyl-[acyl-carrier protein] <=> 3-Oxododecanoyl-[acp] + CO2 + Acyl-carrier protein (R04963, EC 2.3.1.179). Catalysed by 3-oxoacyl-[acyl-carrier-protein] synthase II: fabF.
(18) 3-Oxododecanoyl-[acp] <=> (3R)-3-Hydroxydodecanoyl-[acyl-carrier protein]. (3R)-3-Hydroxydodecanoyl-[acyl-carrier protein] + NADP+ <=> 3-Oxododecanoyl-[acp] + NADPH + H+ (R04964, EC 1.1.1.100). Catalysed by 3-oxoacyl-[acyl-carrier protein] reductase: NQ560_02735, fabG.
(19) (3R)-3-Hydroxydodecanoyl-[acyl-carrier protein] <=> trans-Dodec-2-enoyl-[acp]. (3R)-3-Hydroxydodecanoyl-[acyl-carrier protein] <=> trans-Dodec-2-enoyl-[acp] + H2O (R04965, EC 4.2.1.59). Catalysed by 3-hydroxyacyl-[acyl-carrier-protein] dehydratase: fabZ.
(20) trans-Dodec-2-enoyl-[acp] <=> Dodecanoyl-[acyl-carrier protein]. Dodecanoyl-[acyl-carrier protein] + NAD+ <=> trans-Dodec-2-enoyl-[acp] + NADH + H+ (R04724, EC 1.3.1.9). Catalysed by enoyl-[acyl-carrier protein] reductase II: fabK.
(21) Dodecanoyl-[acyl-carrier protein] + Malonyl-[acyl-carrier protein] <=> 3-Oxotetradecanoyl-[acp]. Dodecanoyl-[acyl-carrier protein] + Malonyl-[acyl-carrier protein] <=> 3-Oxotetradecanoyl-[acp] + CO2 + Acyl-carrier protein (R04726, EC 2.3.1.179). Catalysed by 3-oxoacyl-[acyl-carrier-protein] synthase II: fabF.
(22) 3-Oxotetradecanoyl-[acp] <=> (3R)-3-Hydroxytetradecanoyl-[acyl-carrier protein]. (3R)-3-Hydroxytetradecanoyl-[acyl-carrier protein] + NADP+ <=> 3-Oxotetradecanoyl-[acp] + NADPH + H+ (R04566, EC 1.1.1.100). Catalysed by 3-oxoacyl-[acyl-carrier protein] reductase: NQ560_02735, fabG.
(23) (3R)-3-Hydroxytetradecanoyl-[acyl-carrier protein] <=> trans-Tetradec-2-enoyl-[acp]. (3R)-3-Hydroxytetradecanoyl-[acyl-carrier protein] <=> trans-Tetradec-2-enoyl-[acp] + H2O (R04568, EC 4.2.1.59). Catalysed by 3-hydroxyacyl-[acyl-carrier-protein] dehydratase: fabZ.
(24) trans-Tetradec-2-enoyl-[acp] <=> Tetradecanoyl-[acp]. Tetradecanoyl-[acp] + NAD+ <=> trans-Tetradec-2-enoyl-[acp] + NADH + H+ (R04966, EC 1.3.1.9). Catalysed by enoyl-[acyl-carrier protein] reductase II: fabK.
(25) Tetradecanoyl-[acp] + Malonyl-[acyl-carrier protein] <=> 3-Oxohexadecanoyl-[acp]. Tetradecanoyl-[acp] + Malonyl-[acyl-carrier protein] <=> 3-Oxohexadecanoyl-[acp] + CO2 + Acyl-carrier protein (R04968, EC 2.3.1.179). Catalysed by 3-oxoacyl-[acyl-carrier-protein] synthase II: fabF.
(26) 3-Oxohexadecanoyl-[acp] <=> (3R)-3-Hydroxypalmitoyl-[acyl-carrier protein]. (3R)-3-Hydroxypalmitoyl-[acyl-carrier protein] + NADP+ <=> 3-Oxohexadecanoyl-[acp] + NADPH + H+ (R04543, EC 1.1.1.100). Catalysed by 3-oxoacyl-[acyl-carrier protein] reductase: NQ560_02735, fabG.
(27) (3R)-3-Hydroxypalmitoyl-[acyl-carrier protein] <=> trans-Hexadec-2-enoyl-[acp]. (3R)-3-Hydroxypalmitoyl-[acyl-carrier protein] <=> trans-Hexadec-2-enoyl-[acp] + H2O (R04544, EC 4.2.1.59). Catalysed by 3-hydroxyacyl-[acyl-carrier-protein] dehydratase: fabZ.
(28) trans-Hexadec-2-enoyl-[acp] <=> Hexadecanoyl-[acp]. Hexadecanoyl-[acp] + NAD+ <=> trans-Hexadec-2-enoyl-[acp] + NADH + H+ (R04969, EC 1.3.1.9). Catalysed by enoyl-[acyl-carrier protein] reductase II: fabK.

[Valine/isoleucine biosynthesis, pyruvate => valine / 2-oxobutanoate => isoleucine (module M00019, complete in this genome)]
(1) Pyruvate <=> (S)-2-Acetolactate. (S)-2-Acetolactate + CO2 <=> 2 Pyruvate (R00226, EC 2.2.1.6). Catalysed by acetolactate synthase I/II/III large subunit: ilvB (NQ560_06370), ilvB (NQ560_08895); acetolactate synthase I/III small subunit: ilvN (NQ560_06375), ilvN (NQ560_08730).
(2) (S)-2-Acetolactate <=> 3-Hydroxy-3-methyl-2-oxobutanoic acid (R05071, EC 1.1.1.86). Catalysed by ketol-acid reductoisomerase: ilvC (NQ560_08725).
(3) 3-Hydroxy-3-methyl-2-oxobutanoic acid => (R)-2,3-Dihydroxy-3-methylbutanoate. (R)-2,3-Dihydroxy-3-methylbutanoate + NADP+ <=> 3-Hydroxy-3-methyl-2-oxobutanoic acid + NADPH + H+ (R04440, EC 1.1.1.86). Catalysed by ketol-acid reductoisomerase: ilvC.
Alternative to steps 2-3: (S)-2-Acetolactate => (R)-2,3-Dihydroxy-3-methylbutanoate. (R)-2,3-Dihydroxy-3-methylbutanoate + NADP+ <=> (S)-2-Acetolactate + NADPH + H+ (R04439, EC 1.1.1.86). Catalysed by ketol-acid reductoisomerase: ilvC.
(4) (R)-2,3-Dihydroxy-3-methylbutanoate <=> 3-Methyl-2-oxobutanoic acid. (R)-2,3-Dihydroxy-3-methylbutanoate <=> 3-Methyl-2-oxobutanoic acid + H2O (R04441, EC 4.2.1.9). Catalysed by dihydroxy-acid dehydratase: ilvD (NQ560_08900).
(5) 3-Methyl-2-oxobutanoic acid <=> L-Valine. L-Valine + 2-Oxoglutarate <=> 3-Methyl-2-oxobutanoic acid + L-Glutamate (R01214, EC 2.6.1.42). Catalysed by branched-chain amino acid aminotransferase: NQ560_06380.
(6) New starting compound: 2-Oxobutanoate <=> (S)-2-Aceto-2-hydroxybutanoate. Pyruvate + 2-Oxobutanoate <=> (S)-2-Aceto-2-hydroxybutanoate + CO2 (R08648, EC 2.2.1.6). Catalysed by acetolactate synthase I/II/III large subunit: ilvB; acetolactate synthase I/III small subunit: ilvN.
(7) (S)-2-Aceto-2-hydroxybutanoate <=> (R)-3-Hydroxy-3-methyl-2-oxopentanoate (R05069, EC 1.1.1.86). Catalysed by ketol-acid reductoisomerase: ilvC.
(8) (R)-3-Hydroxy-3-methyl-2-oxopentanoate => (R)-2,3-Dihydroxy-3-methylpentanoate. (R)-2,3-Dihydroxy-3-methylpentanoate + NADP+ <=> (R)-3-Hydroxy-3-methyl-2-oxopentanoate + NADPH + H+ (R05068, EC 1.1.1.86). Catalysed by ketol-acid reductoisomerase: ilvC.
(9) (R)-2,3-Dihydroxy-3-methylpentanoate <=> (S)-3-Methyl-2-oxopentanoic acid. (R)-2,3-Dihydroxy-3-methylpentanoate <=> (S)-3-Methyl-2-oxopentanoic acid + H2O (R05070, EC 4.2.1.9). Catalysed by dihydroxy-acid dehydratase: ilvD.
(10) (S)-3-Methyl-2-oxopentanoic acid <=> L-Isoleucine. L-Isoleucine + 2-Oxoglutarate <=> (S)-3-Methyl-2-oxopentanoic acid + L-Glutamate (R02199, EC 2.6.1.42). Catalysed by branched-chain amino acid aminotransferase: NQ560_06380.

[Glycolysis (Embden-Meyerhof pathway), glucose => pyruvate (module M00001, complete in this genome)]
(1) alpha-D-Glucose <=> alpha-D-Glucose 6-phosphate. ATP + alpha-D-Glucose <=> ADP + alpha-D-Glucose 6-phosphate (R01786, EC 2.7.1.2). Catalysed by glucokinase: NQ560_09410.
(2) alpha-D-Glucose 6-phosphate <=> D-Fructose 6-phosphate (R13199, EC 5.3.1.9). Catalysed by glucose-6-phosphate isomerase: NQ560_14670.
(3) D-Fructose 6-phosphate <=> D-Fructose 1,6-bisphosphate. ATP + D-Fructose 6-phosphate <=> ADP + D-Fructose 1,6-bisphosphate (R00756, EC 2.7.1.11). Catalysed by 6-phosphofructokinase 1: pfkA (NQ560_13295); ATP-dependent phosphofructokinase / diphosphate-dependent phosphofructokinase: NQ560_12160, NQ560_14230.
(4) D-Fructose 1,6-bisphosphate <=> Glycerone phosphate + D-Glyceraldehyde 3-phosphate (R01068, EC 4.1.2.13). Catalysed by fructose-bisphosphate aldolase, class II: fba (NQ560_00860).
(5) Glycerone phosphate <=> D-Glyceraldehyde 3-phosphate. D-Glyceraldehyde 3-phosphate <=> Glycerone phosphate (R01015, EC 5.3.1.1). Catalysed by triosephosphate isomerase (TIM): tpiA (NQ560_08205).
(6) D-Glyceraldehyde 3-phosphate <=> 3-Phospho-D-glyceroyl phosphate. D-Glyceraldehyde 3-phosphate + Orthophosphate + NAD+ <=> 3-Phospho-D-glyceroyl phosphate + NADH + H+ (R01061, EC 1.2.1.12). Catalysed by glyceraldehyde 3-phosphate dehydrogenase (phosphorylating): gap (NQ560_06255), gap (NQ560_08215).
(7) 3-Phospho-D-glyceroyl phosphate <=> 3-Phospho-D-glycerate. ATP + 3-Phospho-D-glycerate <=> ADP + 3-Phospho-D-glyceroyl phosphate (R01512, EC 2.7.2.3). Catalysed by phosphoglycerate kinase: NQ560_08210.
(8) 3-Phospho-D-glycerate <=> 2-Phospho-D-glycerate. 2-Phospho-D-glycerate <=> 3-Phospho-D-glycerate (R01518, EC 5.4.2.12). Catalysed by 2,3-bisphosphoglycerate-independent phosphoglycerate mutase: gpmI (NQ560_08195).
(9) 2-Phospho-D-glycerate <=> Phosphoenolpyruvate. 2-Phospho-D-glycerate <=> Phosphoenolpyruvate + H2O (R00658, EC 4.2.1.11). Catalysed by enolase 1/2/3: eno (NQ560_11595).
(10) Phosphoenolpyruvate <=> Pyruvate. ATP + Pyruvate <=> ADP + Phosphoenolpyruvate (R00200, EC 2.7.1.40). Catalysed by pyruvate kinase: pyk (NQ560_08170).

[Lysine biosynthesis, DAP aminotransferase pathway, aspartate => lysine (module M00527, complete in this genome)]
(1) L-Aspartate <=> 4-Phospho-L-aspartate. ATP + L-Aspartate <=> ADP + 4-Phospho-L-aspartate (R00480, EC 2.7.2.4). Catalysed by aspartate kinase: NQ560_07520, NQ560_09335.
(2) 4-Phospho-L-aspartate <=> L-Aspartate 4-semialdehyde. L-Aspartate 4-semialdehyde + Orthophosphate + NADP+ <=> 4-Phospho-L-aspartate + NADPH + H+ (R02291, EC 1.2.1.11). Catalysed by aspartate-semialdehyde dehydrogenase: asd (NQ560_07135).
(3) L-Aspartate 4-semialdehyde <=> (2S,4S)-4-Hydroxy-2,3,4,5-tetrahydrodipicolinate. L-Aspartate 4-semialdehyde + Pyruvate <=> (2S,4S)-4-Hydroxy-2,3,4,5-tetrahydrodipicolinate + H2O (R10147, EC 4.3.3.7). Catalysed by 4-hydroxy-tetrahydrodipicolinate synthase: dapA (NQ560_09375).
(4) (2S,4S)-4-Hydroxy-2,3,4,5-tetrahydrodipicolinate <=> 2,3,4,5-Tetrahydrodipicolinate. 2,3,4,5-Tetrahydrodipicolinate + NAD+ + H2O <=> (2S,4S)-4-Hydroxy-2,3,4,5-tetrahydrodipicolinate + NADH + H+ (R04198, EC 1.17.1.8). Catalysed by 4-hydroxy-tetrahydrodipicolinate reductase: dapB (NQ560_09370). Alternatively: 2,3,4,5-Tetrahydrodipicolinate + NADP+ + H2O <=> (2S,4S)-4-Hydroxy-2,3,4,5-tetrahydrodipicolinate + NADPH + H+ (R04199, EC 1.17.1.8). Catalysed by 4-hydroxy-tetrahydrodipicolinate reductase: dapB.
(5) 2,3,4,5-Tetrahydrodipicolinate <=> LL-2,6-Diaminoheptanedioate. LL-2,6-Diaminoheptanedioate + 2-Oxoglutarate <=> 2,3,4,5-Tetrahydrodipicolinate + L-Glutamate + H2O (R07613, EC 2.6.1.83). Catalysed by LL-diaminopimelate aminotransferase: NQ560_04135.
(6) LL-2,6-Diaminoheptanedioate <=> meso-2,6-Diaminoheptanedioate (R02735, EC 5.1.1.7). Catalysed by diaminopimelate epimerase: dapF (NQ560_04130), dapF (NQ560_11510).
(7) meso-2,6-Diaminoheptanedioate <=> L-Lysine. meso-2,6-Diaminoheptanedioate <=> L-Lysine + CO2 (R00451, EC 4.1.1.20). Catalysed by diaminopimelate decarboxylase: NQ560_08160.

[Gluconeogenesis, oxaloacetate => fructose-6P (module M00003, complete in this genome)]
(1) Oxaloacetate <=> Phosphoenolpyruvate. ATP + Oxaloacetate <=> ADP + Phosphoenolpyruvate + CO2 (R00341, EC 4.1.1.49). Catalysed by phosphoenolpyruvate carboxykinase (ATP): pckA (NQ560_13425).
(2) Phosphoenolpyruvate <=> 2-Phospho-D-glycerate. Reaction R00658 (eno), as in step 9 of module M00001.
(3) 2-Phospho-D-glycerate <=> 3-Phospho-D-glycerate. Reaction R01518 (gpmI), as in step 8 of module M00001.
(4) 3-Phospho-D-glycerate <=> 3-Phospho-D-glyceroyl phosphate. Reaction R01512 (NQ560_08210), as in step 7 of module M00001.
(5) 3-Phospho-D-glyceroyl phosphate <=> D-Glyceraldehyde 3-phosphate. Reaction R01061 (gap), as in step 6 of module M00001.
(6) D-Glyceraldehyde 3-phosphate <=> Glycerone phosphate. Reaction R01015 (tpiA), as in step 5 of module M00001.
(7) Glycerone phosphate + D-Glyceraldehyde 3-phosphate <=> D-Fructose 1,6-bisphosphate. Reaction R01068 (fba), as in step 4 of module M00001.
(8) D-Fructose 1,6-bisphosphate <=> D-Fructose 6-phosphate. D-Fructose 1,6-bisphosphate + H2O <=> D-Fructose 6-phosphate + Orthophosphate (R00762, EC 3.1.3.11). Catalysed by fructose-1,6-bisphosphatase III: NQ560_04855, NQ560_09365.

[Citrate cycle, first carbon oxidation, oxaloacetate => 2-oxoglutarate (module M00010, complete in this genome)]
(1) Oxaloacetate + Acetyl-CoA <=> Citrate. Citrate + CoA <=> Acetyl-CoA + H2O + Oxaloacetate (R00351, EC 2.3.3.1, 2.3.3.5). Catalysed by citrate synthase: NQ560_00480, NQ560_04900.
(2) Citrate <=> Isocitrate. Citrate <=> cis-Aconitate + H2O (R01325, EC 4.2.1.3). Catalysed by aconitate hydratase: NQ560_14625. Then: Isocitrate <=> cis-Aconitate + H2O (R01900, EC 4.2.1.3). Catalysed by aconitate hydratase: NQ560_14625. Alternatively: Citrate <=> Isocitrate (R01324, EC 4.2.1.3). Catalysed by aconitate hydratase: NQ560_14625.
(3) Isocitrate <=> 2-Oxoglutarate. Isocitrate + NADP+ <=> Oxalosuccinate + NADPH + H+ (R01899, EC 1.1.1.42). Catalysed by isocitrate dehydrogenase: NQ560_07980. Then: Oxalosuccinate <=> 2-Oxoglutarate + CO2 (R00268, EC 1.1.1.42). Catalysed by isocitrate dehydrogenase: NQ560_07980. Alternatively: Isocitrate + NADP+ <=> 2-Oxoglutarate + CO2 + NADPH + H+ (R00267, EC 1.1.1.42). Catalysed by isocitrate dehydrogenase: NQ560_07980.

[UDP-MurNAc biosynthesis, Fru-6P => UDP-MurNAc (module M00995, complete in this genome)]
(1) D-Fructose 6-phosphate <=> D-Glucosamine 6-phosphate. L-Glutamine + D-Fructose 6-phosphate <=> L-Glutamate + D-Glucosamine 6-phosphate (R00768, EC 2.6.1.16). Catalysed by glutamine---fructose-6-phosphate transaminase (isomerizing): glmS (NQ560_02715).
(2) D-Glucosamine 6-phosphate <=> alpha-D-Glucosamine 1-phosphate. alpha-D-Glucosamine 1-phosphate <=> D-Glucosamine 6-phosphate (R02060, EC 5.4.2.10). Catalysed by phosphoglucosamine mutase: glmM (NQ560_11605).
(3) alpha-D-Glucosamine 1-phosphate <=> N-Acetyl-alpha-D-glucosamine 1-phosphate. Acetyl-CoA + alpha-D-Glucosamine 1-phosphate <=> CoA + N-Acetyl-alpha-D-glucosamine 1-phosphate (R05332, EC 2.3.1.157). Catalysed by bifunctional UDP-N-acetylglucosamine pyrophosphorylase / glucosamine-1-phosphate N-acetyltransferase: NQ560_07195.
(4) N-Acetyl-alpha-D-glucosamine 1-phosphate <=> UDP-N-acetyl-alpha-D-glucosamine. UTP + N-Acetyl-alpha-D-glucosamine 1-phosphate <=> Diphosphate + UDP-N-acetyl-alpha-D-glucosamine (R00416, EC 2.7.7.23). Catalysed by bifunctional UDP-N-acetylglucosamine pyrophosphorylase / glucosamine-1-phosphate N-acetyltransferase: NQ560_07195.
(5) UDP-N-acetyl-alpha-D-glucosamine <=> UDP-N-acetyl-3-(1-carboxyvinyl)-D-glucosamine. Phosphoenolpyruvate + UDP-N-acetyl-alpha-D-glucosamine <=> UDP-N-acetyl-3-(1-carboxyvinyl)-D-glucosamine + Orthophosphate (R00660, EC 2.5.1.7). Catalysed by UDP-N-acetylglucosamine 1-carboxyvinyltransferase: NQ560_00700.
(6) UDP-N-acetyl-3-(1-carboxyvinyl)-D-glucosamine <=> UDP-N-acetylmuramate. UDP-N-acetylmuramate + NAD+ <=> UDP-N-acetyl-3-(1-carboxyvinyl)-D-glucosamine + NADH + H+ (R03191, EC 1.3.1.98). Catalysed by UDP-N-acetylmuramate dehydrogenase: murB (NQ560_00825). Alternatively: UDP-N-acetylmuramate + NADP+ <=> UDP-N-acetyl-3-(1-carboxyvinyl)-D-glucosamine + NADPH + H+ (R03192, EC 1.3.1.98). Catalysed by UDP-N-acetylmuramate dehydrogenase: murB.

[De novo pyrimidine biosynthesis, glutamine (+ PRPP) => UMP (module M00051, complete in this genome)]
(1) L-Glutamine <=> Carbamoyl phosphate. 2 ATP + L-Glutamine + HCO3- + H2O <=> 2 ADP + Orthophosphate + L-Glutamate + Carbamoyl phosphate (R00575, EC 6.3.5.5). Catalysed by carbamoyl-phosphate synthase large subunit: carB (NQ560_09235); carbamoyl-phosphate synthase small subunit: NQ560_09240.
(2) Carbamoyl phosphate <=> N-Carbamoyl-L-aspartate. Carbamoyl phosphate + L-Aspartate <=> Orthophosphate + N-Carbamoyl-L-aspartate (R01397, EC 2.1.3.2). Catalysed by aspartate carbamoyltransferase catalytic subunit: pyrB (NQ560_08830); aspartate carbamoyltransferase regulatory subunit: NQ560_08835.
(3) N-Carbamoyl-L-aspartate <=> (S)-Dihydroorotate. (S)-Dihydroorotate + H2O <=> N-Carbamoyl-L-aspartate (R01993, EC 3.5.2.3). Catalysed by dihydroorotase: NQ560_05250.
(4) (S)-Dihydroorotate <=> Orotate. (S)-Dihydroorotate + NAD+ <=> Orotate + H+ + NADH (R01869, EC 1.3.1.14). Catalysed by dihydroorotate dehydrogenase electron transfer subunit: NQ560_11425; dihydroorotate dehydrogenase (NAD+) catalytic subunit: NQ560_11420.
(5) Orotate + 5-Phospho-alpha-D-ribose 1-diphosphate <=> Orotidine 5'-phosphate. Orotidine 5'-phosphate + Diphosphate <=> Orotate + 5-Phospho-alpha-D-ribose 1-diphosphate (R01870, EC 2.4.2.10). Catalysed by orotate phosphoribosyltransferase: pyrE (NQ560_11410).
(6) Orotidine 5'-phosphate <=> UMP. Orotidine 5'-phosphate <=> UMP + CO2 (R00965, EC 4.1.1.23). Catalysed by orotidine-5'-phosphate decarboxylase: pyrF (NQ560_11430).

[Threonine biosynthesis, aspartate => homoserine => threonine (module M00018, complete in this genome)]
(1) L-Aspartate <=> 4-Phospho-L-aspartate. Reaction R00480 (NQ560_07520, NQ560_09335), as in step 1 of module M00527.
(2) 4-Phospho-L-aspartate <=> L-Aspartate 4-semialdehyde. Reaction R02291 (asd), as in step 2 of module M00527.
(3) L-Aspartate 4-semialdehyde <=> L-Homoserine. L-Homoserine + NAD+ <=> L-Aspartate 4-semialdehyde + NADH + H+ (R01773, EC 1.1.1.3). Catalysed by homoserine dehydrogenase: NQ560_06325, NQ560_09340. Alternatively: L-Homoserine + NADP+ <=> L-Aspartate 4-semialdehyde + NADPH + H+ (R01775, EC 1.1.1.3). Catalysed by homoserine dehydrogenase: NQ560_06325, NQ560_09340.
(4) L-Homoserine <=> O-Phospho-L-homoserine. ATP + L-Homoserine <=> ADP + O-Phospho-L-homoserine (R01771, EC 2.7.1.39). Catalysed by phosphoserine / homoserine phosphotransferase: thrH (NQ560_12250).
(5) O-Phospho-L-homoserine <=> L-Threonine. O-Phospho-L-homoserine + H2O <=> L-Threonine + Orthophosphate (R01466, EC 4.2.3.1). Catalysed by threonine synthase: thrC (NQ560_10720).

[Ornithine biosynthesis, glutamate => ornithine (module M00028, complete in this genome)]
(1) L-Glutamate <=> N-Acetyl-L-glutamate. Acetyl-CoA + L-Glutamate <=> CoA + N-Acetyl-L-glutamate (R00259, EC 2.3.1.1). Catalysed by glutamate N-acetyltransferase / amino-acid N-acetyltransferase: argJ (NQ560_11350); N-acetylglutamate synthase: NQ560_11355.
(2) N-Acetyl-L-glutamate <=> N-Acetyl-L-glutamate 5-phosphate. ATP + N-Acetyl-L-glutamate <=> ADP + N-Acetyl-L-glutamate 5-phosphate (R02649, EC 2.7.2.8). Catalysed by acetylglutamate kinase: argB (NQ560_11345).
(3) N-Acetyl-L-glutamate 5-phosphate <=> N-Acetyl-L-glutamate 5-semialdehyde. N-Acetyl-L-glutamate 5-semialdehyde + Orthophosphate + NADP+ <=> N-Acetyl-L-glutamate 5-phosphate + NADPH + H+ (R03443, EC 1.2.1.38). Catalysed by N-acetyl-gamma-glutamyl-phosphate reductase: argC (NQ560_11360).
(4) N-Acetyl-L-glutamate 5-semialdehyde <=> N-Acetylornithine. N-Acetylornithine + 2-Oxoglutarate <=> N-Acetyl-L-glutamate 5-semialdehyde + L-Glutamate (R02283, EC 2.6.1.11). Catalysed by acetylornithine/N-succinyldiaminopimelate aminotransferase: NQ560_11340.
(5) N-Acetylornithine <=> L-Ornithine. N-Acetylornithine + L-Glutamate <=> L-Ornithine + N-Acetyl-L-glutamate (R02282, EC 2.3.1.35). Catalysed by glutamate N-acetyltransferase / amino-acid N-acetyltransferase: argJ.

[Pentose phosphate pathway, non-oxidative phase, fructose-6P => ribose-5P (module M00007, complete in this genome)]
(1) D-Fructose 6-phosphate + D-Glyceraldehyde 3-phosphate <=> D-Erythrose 4-phosphate + D-Xylulose 5-phosphate (R01067, EC 2.2.1.1). Catalysed by transketolase: NQ560_04500, NQ560_04505.
(2) D-Erythrose 4-phosphate + D-Fructose 6-phosphate <=> Sedoheptulose 7-phosphate + D-Glyceraldehyde 3-phosphate. Sedoheptulose 7-phosphate + D-Glyceraldehyde 3-phosphate <=> D-Erythrose 4-phosphate + D-Fructose 6-phosphate (R08575, EC 2.2.1.2). Catalysed by transaldolase: fsa (NQ560_14205).
(3) Sedoheptulose 7-phosphate + D-Glyceraldehyde 3-phosphate <=> D-Ribose 5-phosphate + D-Xylulose 5-phosphate (R01641, EC 2.2.1.1). Catalysed by transketolase: NQ560_04500, NQ560_04505.
(4) D-Xylulose 5-phosphate <=> D-Ribulose 5-phosphate. D-Ribulose 5-phosphate <=> D-Xylulose 5-phosphate (R01529, EC 5.1.3.1). Catalysed by ribulose-phosphate 3-epimerase: rpe (NQ560_11070).
(5) D-Ribulose 5-phosphate <=> D-Ribose 5-phosphate. D-Ribose 5-phosphate <=> D-Ribulose 5-phosphate (R01056, EC 5.3.1.6). Catalysed by ribose 5-phosphate isomerase B: rpiB (NQ560_00805).

[C1-unit interconversion, prokaryotes (module M00140, complete in this genome)]
(1) Tetrahydrofolate <=> 5,10-Methylenetetrahydrofolate. 5,10-Methylenetetrahydrofolate + Glycine + H2O <=> Tetrahydrofolate + L-Serine (R00945, EC 2.1.2.1). Catalysed by glycine hydroxymethyltransferase: NQ560_00190, NQ560_06080.
(2) 5,10-Methylenetetrahydrofolate <=> 5,10-Methenyltetrahydrofolate. 5,10-Methylenetetrahydrofolate + NADP+ <=> 5,10-Methenyltetrahydrofolate + NADPH (R01220, EC 1.5.1.5). Catalysed by methylenetetrahydrofolate dehydrogenase (NADP+) / methenyltetrahydrofolate cyclohydrolase: NQ560_10105.
(3) 5,10-Methenyltetrahydrofolate <=> 10-Formyltetrahydrofolate. 5,10-Methenyltetrahydrofolate + H2O <=> 10-Formyltetrahydrofolate + H+ (R01655, EC 3.5.4.9). Catalysed by methylenetetrahydrofolate dehydrogenase (NADP+) / methenyltetrahydrofolate cyclohydrolase: NQ560_10105; methenyltetrahydrofolate cyclohydrolase: NQ560_10110.
(4) 10-Formyltetrahydrofolate <=> Tetrahydrofolate. Tetrahydrofolate + Formate + ATP <=> ADP + Orthophosphate + 10-Formyltetrahydrofolate (R00943, EC 6.3.4.3). Catalysed by formate--tetrahydrofolate ligase: NQ560_13645.

[Glycine cleavage system (module M00621, complete in this genome)]
(1) Glycine + Lipoylprotein <=> [Protein]-S8-aminomethyldihydrolipoyllysine + CO2 (R03425, EC 1.4.4.2). Catalysed by glycine cleavage system P protein (glycine dehydrogenase) subunit 1: gcvPA (NQ560_00205), gcvPA (NQ560_11285); glycine cleavage system P protein (glycine dehydrogenase) subunit 2: gcvPB (NQ560_00210), gcvPB (NQ560_11280).
(2) [Protein]-S8-aminomethyldihydrolipoyllysine + Tetrahydrofolate <=> Dihydrolipoylprotein + 5,10-Methylenetetrahydrofolate + Ammonia (R04125, EC 2.1.2.10). Catalysed by glycine cleavage system T protein (aminomethyltransferase): gcvT (NQ560_00195).
(3) Dihydrolipoylprotein <=> Lipoylprotein. Dihydrolipoylprotein + NAD+ <=> Lipoylprotein + NADH + H+ (R03815, EC 1.8.1.4). Catalysed by dihydrolipoyl dehydrogenase: lpdA (NQ560_00220).
(4) From the substrate of step 2: Glycine + Tetrahydrofolate <=> Ammonia + 5,10-Methylenetetrahydrofolate. Glycine + Tetrahydrofolate + NAD+ <=> 5,10-Methylenetetrahydrofolate + Ammonia + CO2 + NADH + H+ (R01221, EC 1.4.1.27). Catalysed by glycine cleavage system P protein (glycine dehydrogenase) subunit 1: gcvPA; glycine cleavage system P protein (glycine dehydrogenase) subunit 2: gcvPB; dihydrolipoyl dehydrogenase: lpdA; glycine cleavage system T protein (aminomethyltransferase): gcvT; glycine cleavage system H protein: gcvH (NQ560_00200).

[Galactose degradation, Leloir pathway, galactose => alpha-D-glucose-1P (module M00632, complete in this genome)]
(1) D-Galactose <=> alpha-D-Galactose (R10619, EC 5.1.3.3). Catalysed by aldose 1-epimerase: NQ560_13600.
(2) alpha-D-Galactose <=> alpha-D-Galactose 1-phosphate. ATP + alpha-D-Galactose <=> ADP + alpha-D-Galactose 1-phosphate (R01092, EC 2.7.1.6). Catalysed by galactokinase: NQ560_12415.
(3) alpha-D-Galactose 1-phosphate + UDP-glucose <=> UDP-alpha-D-galactose + D-Glucose 1-phosphate. UDP-glucose + alpha-D-Galactose 1-phosphate <=> D-Glucose 1-phosphate + UDP-alpha-D-galactose (R00955, EC 2.7.7.12). Catalysed by UDPglucose--hexose-1-phosphate uridylyltransferase: galT (NQ560_12410).
(4) UDP-alpha-D-galactose <=> UDP-glucose. UDP-glucose <=> UDP-alpha-D-galactose (R00291, EC 5.1.3.2). Catalysed by UDP-glucose 4-epimerase: galE (NQ560_13975).

[Leucine biosynthesis, 2-oxoisovalerate => 2-oxoisocaproate (module M00432, complete in this genome)]
(1) 3-Methyl-2-oxobutanoic acid + Acetyl-CoA <=> alpha-Isopropylmalate. alpha-Isopropylmalate + CoA <=> Acetyl-CoA + 3-Methyl-2-oxobutanoic acid + H2O (R01213, EC 2.3.3.13). Catalysed by 2-isopropylmalate synthase: NQ560_07205.
(2) alpha-Isopropylmalate => (2R,3S)-3-Isopropylmalate. alpha-Isopropylmalate <=> 2-Isopropylmaleate + H2O (R03968, EC 4.2.1.33). Catalysed by 3-isopropylmalate/(R)-2-methylmalate dehydratase large subunit: leuC (NQ560_10730); 3-isopropylmalate/(R)-2-methylmalate dehydratase small subunit: leuD (NQ560_10725). Then: (2R,3S)-3-Isopropylmalate <=> 2-Isopropylmaleate + H2O (R04001, EC 4.2.1.33). Catalysed by 3-isopropylmalate/(R)-2-methylmalate dehydratase large subunit: leuC; 3-isopropylmalate/(R)-2-methylmalate dehydratase small subunit: leuD.
(3) (2R,3S)-3-Isopropylmalate <=> 4-Methyl-2-oxopentanoate. (2R,3S)-3-Isopropylmalate + NAD+ <=> (2S)-2-Isopropyl-3-oxosuccinate + NADH + H+ (R04426, EC 1.1.1.85). Catalysed by 3-isopropylmalate dehydrogenase: leuB (NQ560_08905). Then: 4-Methyl-2-oxopentanoate + CO2 <=> (2S)-2-Isopropyl-3-oxosuccinate (R01652). Non-enzymatic.

[Pyruvate oxidation, pyruvate => acetyl-CoA (module M00307, complete in this genome)]
(1) Pyruvate + Thiamin diphosphate => 2-(alpha-Hydroxyethyl)thiamine diphosphate. Pyruvate + Thiamin diphosphate <=> 2-(alpha-Hydroxyethyl)thiamine diphosphate + CO2 (R00014, EC 2.2.1.6). Catalysed by acetolactate synthase I/II/III large subunit: ilvB; acetolactate synthase I/III small subunit: ilvN.
(2) 2-(alpha-Hydroxyethyl)thiamine diphosphate + Enzyme N6-(lipoyl)lysine => [Dihydrolipoyllysine-residue acetyltransferase] S-acetyldihydrolipoyllysine + Thiamin diphosphate. Reaction R03270. No gene is listed for this step.
(3) [Dihydrolipoyllysine-residue acetyltransferase] S-acetyldihydrolipoyllysine => Acetyl-CoA + Enzyme N6-(dihydrolipoyl)lysine. Reaction R02569. No gene is listed for this step.
Alternative to steps 1-3: Pyruvate <=> Acetyl-CoA. Pyruvate + CoA + NAD+ <=> Acetyl-CoA + CO2 + NADH + H+ (R00209, EC 1.2.1.104). Catalysed by dihydrolipoyl dehydrogenase: lpdA. Alternatively: 2 Reduced ferredoxin + Acetyl-CoA + CO2 + 2 H+ <=> 2 Oxidized ferredoxin + Pyruvate + CoA (R01196, EC 1.2.7.1). Catalysed by pyruvate ferredoxin oxidoreductase alpha subunit: porA (NQ560_04065); pyruvate ferredoxin oxidoreductase beta subunit: NQ560_04070; pyruvate ferredoxin oxidoreductase delta subunit: NQ560_04060; pyruvate ferredoxin oxidoreductase gamma subunit: NQ560_04055; pyruvate-ferredoxin/flavodoxin oxidoreductase: nifJ (NQ560_11015). Alternatively: Pyruvate + CoA + Oxidized flavodoxin <=> Acetyl-CoA + CO2 + Reduced flavodoxin (R10866, EC 1.2.8.1). Catalysed by pyruvate-ferredoxin/flavodoxin oxidoreductase: nifJ.
(4) Enzyme N6-(dihydrolipoyl)lysine <=> Enzyme N6-(lipoyl)lysine. Enzyme N6-(dihydrolipoyl)lysine + NAD+ <=> Enzyme N6-(lipoyl)lysine + NADH + H+ (R07618, EC 1.8.1.4). Catalysed by dihydrolipoyl dehydrogenase: lpdA.

[dTDP-L-Rha biosynthesis, Glc-1P => dTDP-L-Rha (module M00793, complete in this genome)]
(1) D-Glucose 1-phosphate <=> dTDP-glucose. dTTP + D-Glucose 1-phosphate <=> Diphosphate + dTDP-glucose (R02328, EC 2.7.7.24). Catalysed by glucose-1-phosphate thymidylyltransferase: rfbA (NQ560_05815).
(2) dTDP-glucose <=> dTDP-4-oxo-6-deoxy-D-glucose. dTDP-glucose <=> dTDP-4-oxo-6-deoxy-D-glucose + H2O (R06513, EC 4.2.1.46). Catalysed by dTDP-glucose 4,6-dehydratase: rfbB (NQ560_05820).
(3) dTDP-4-oxo-6-deoxy-D-glucose <=> dTDP-4-dehydro-beta-L-rhamnose (R06514, EC 5.1.3.13). Catalysed by dTDP-4-dehydrorhamnose 3,5-epimerase: rfbC (NQ560_05830).
(4) dTDP-4-dehydro-beta-L-rhamnose <=> dTDP-L-rhamnose. dTDP-L-rhamnose + NADP+ <=> dTDP-4-dehydro-beta-L-rhamnose + NADPH + H+ (R02777, EC 1.1.1.133). Catalysed by dTDP-4-dehydrorhamnose reductase: rfbD (NQ560_05825).

[UDP-L-FucNAc biosynthesis, UDP-GlcNAc => UDP-L-FucNAc (module M00923, complete in this genome)]
(1) UDP-N-acetyl-alpha-D-glucosamine <=> UDP-2-acetamido-2,6-dideoxy-beta-L-arabino-hexos-4-ulose. UDP-N-acetyl-alpha-D-glucosamine <=> UDP-2-acetamido-2,6-dideoxy-beta-L-arabino-hexos-4-ulose + H2O (R09697, EC 4.2.1.115). Catalysed by UDP-N-acetylglucosamine 4,6-dehydratase: NQ560_02610.
(2) UDP-2-acetamido-2,6-dideoxy-beta-L-arabino-hexos-4-ulose <=> UDP-2-acetamido-2,6-dideoxy-beta-L-lyxo-4-hexulose (R12553, EC 1.1.1.367). Catalysed by UDP-2-acetamido-2,6-beta-L-arabino-hexul-4-ose reductase: NQ560_02630.
(3) UDP-2-acetamido-2,6-dideoxy-beta-L-lyxo-4-hexulose <=> UDP-2-acetamido-2,6-dideoxy-beta-L-talose. UDP-2-acetamido-2,6-dideoxy-beta-L-lyxo-4-hexulose + NADPH + H+ <=> UDP-2-acetamido-2,6-dideoxy-beta-L-talose + NADP+ (R12552, EC 1.1.1.367). Catalysed by UDP-2-acetamido-2,6-beta-L-arabino-hexul-4-ose reductase: NQ560_02630.
(4) UDP-2-acetamido-2,6-dideoxy-beta-L-talose <=> UDP-N-acetyl-beta-L-fucosamine (R10676, EC 5.1.3.28). Catalysed by UDP-N-acetyl-L-fucosamine synthase: NQ560_02625.

[Thiamine salvage pathway, HMP/HET => TMP (module M00899, complete in this genome)]
(1) 5-(2-Hydroxyethyl)-4-methylthiazole <=> 4-Methyl-5-(2-phosphooxyethyl)thiazole. ATP + 5-(2-Hydroxyethyl)-4-methylthiazole <=> ADP + 4-Methyl-5-(2-phosphooxyethyl)thiazole (R04448, EC 2.7.1.50). Catalysed by hydroxyethylthiazole kinase: thiM (NQ560_12185).
(2) New starting compound: 4-Amino-5-hydroxymethyl-2-methylpyrimidine <=> 4-Amino-2-methyl-5-(phosphooxymethyl)pyrimidine. ATP + 4-Amino-5-hydroxymethyl-2-methylpyrimidine <=> ADP + 4-Amino-2-methyl-5-(phosphooxymethyl)pyrimidine (R03471, EC 2.7.1.49). Catalysed by hydroxymethylpyrimidine/phosphomethylpyrimidine kinase: thiD (NQ560_12170).
(3) 4-Amino-2-methyl-5-(phosphooxymethyl)pyrimidine <=> 4-Amino-5-hydroxymethyl-2-methylpyrimidine diphosphate. ATP + 4-Amino-2-methyl-5-(phosphooxymethyl)pyrimidine <=> ADP + 4-Amino-5-hydroxymethyl-2-methylpyrimidine diphosphate (R04509, EC 2.7.4.7). Catalysed by hydroxymethylpyrimidine/phosphomethylpyrimidine kinase: thiD.
(4) 4-Amino-5-hydroxymethyl-2-methylpyrimidine diphosphate + 4-Methyl-5-(2-phosphooxyethyl)thiazole <=> Thiamin monophosphate. 4-Amino-5-hydroxymethyl-2-methylpyrimidine diphosphate + 4-Methyl-5-(2-phosphooxyethyl)thiazole <=> Diphosphate + Thiamin monophosphate (R03223, EC 2.5.1.3). Catalysed by thiamine-phosphate pyrophosphorylase: thiE (NQ560_12180).

[Serine biosynthesis, glycerate-3P => serine (module M00020, complete in this genome)]
(1) 3-Phospho-D-glycerate <=> 3-Phosphonooxypyruvate. 3-Phospho-D-glycerate + NAD+ <=> 3-Phosphonooxypyruvate + NADH + H+ (R01513, EC 1.1.1.95). Catalysed by D-3-phosphoglycerate dehydrogenase / 2-oxoglutarate reductase: NQ560_08885.
(2) 3-Phosphonooxypyruvate <=> O-Phospho-L-serine. O-Phospho-L-serine + 2-Oxoglutarate <=> 3-Phosphonooxypyruvate + L-Glutamate (R04173, EC 2.6.1.52). Catalysed by phosphoserine aminotransferase: serC (NQ560_08890).
(3) O-Phospho-L-serine <=> L-Serine. O-Phospho-L-serine + H2O <=> L-Serine + Orthophosphate (R00582, EC 3.1.3.3). Catalysed by phosphoserine / homoserine phosphotransferase: thrH.

[Proline biosynthesis, glutamate => proline (module M00015, complete in this genome)]
(1) L-Glutamate <=> L-Glutamyl 5-phosphate. ATP + L-Glutamate <=> ADP + L-Glutamyl 5-phosphate (R00239, EC 2.7.2.11). Catalysed by glutamate 5-kinase: proB (NQ560_13250).
(2) L-Glutamyl 5-phosphate <=> L-Glutamate 5-semialdehyde. L-Glutamate 5-semialdehyde + Orthophosphate + NADP+ <=> L-Glutamyl 5-phosphate + NADPH + H+ (R03313, EC 1.2.1.41). Catalysed by glutamate-5-semialdehyde dehydrogenase: NQ560_11365.
